Beta-alanine metabolism in Helicobacter pylori CPY1662
Subsystem of AGORA2 Helicobacter pylori CPY1662, a genome-scale metabolic model of Helicobacter pylori CPY1662, version 2.01. It holds 3 reactions and 4 genes.
Reactions are grouped by the subsystem they have in other AGORA2 strains.

1. Aminobutyraldehyde Dehydrogenase, EC 1.2.1.-, 1.2.1.19, 1.2.1.3
   4-Aminobutanal + H2O + NAD+ -> 4-Aminobutanoate + 2 H+ + NADH  (cytoplasm)
   Genes: WP_001920031.1 or HPCPY1662_RS08165

2. Aspartate 1-Decarboxylase, EC 4.1.1.11, 4.1.1.15
   L-aspartate + H+ -> beta-alanine + CO2  (cytoplasm)
   Genes: 992015.3.26.peg

3. beta-Alanyl-N(pai)-methyl-L-histidine hydrolase
   Anserine + H2O <-> 3-Methylhistidine + beta-alanine  (cytoplasm)
   Genes: HPCPY1662_RS04325